Pathway: Metabolic pathways - Janibacter cremeus (part 5 of 7)
KEGG pathway jcr01100
Organism: Janibacter cremeus (Prokaryotes > Bacteria > Actinomycetota > Janibacter)
Derived from the reference map by orthology, which does not show that the pathway is active here.
Only part of this genome's gene assignments is listed here.

Further reactions
- D-Glycerate <=> 2-Phospho-D-glycerate. D-Glycerate + ATP <=> 2-Phospho-D-glycerate + ADP (R08572, EC 2.7.1.165). Catalysed by glycerate 2-kinase: O9K63_02900, O9K63_03665.
- Glycolate + Oxygen <=> Glyoxylate + Hydrogen peroxide (R00475, EC 1.1.3.15). Catalysed by glycolate dehydrogenase FAD-linked subunit: O9K63_08825.
- Malonyl-[acp] methyl ester <=> 3-Ketoglutaryl-[acp] methyl ester. Malonyl-[acp] methyl ester + Malonyl-[acyl-carrier protein] <=> 3-Ketoglutaryl-[acp] methyl ester + CO2 + Acyl-carrier protein (R10115, EC 2.3.1.179). Catalysed by 3-oxoacyl-[acyl-carrier-protein] synthase II: O9K63_06040.
- 3-Ketoglutaryl-[acp] methyl ester <=> 3-Hydroxyglutaryl-[acp] methyl ester. 3-Ketoglutaryl-[acp] methyl ester + NADPH + H+ <=> 3-Hydroxyglutaryl-[acp] methyl ester + NADP+ (R10116, EC 1.1.1.100). Catalysed by 3-oxoacyl-[acyl-carrier protein] reductase: O9K63_03380, O9K63_04250, fabG, O9K63_10750, O9K63_15255, O9K63_16235.
- Glutaryl-[acp] methyl ester <=> 3-Ketopimeloyl-[acp] methyl ester. Glutaryl-[acp] methyl ester + Malonyl-[acyl-carrier protein] <=> 3-Ketopimeloyl-[acp] methyl ester + CO2 + Acyl-carrier protein (R10119, EC 2.3.1.179). Catalysed by 3-oxoacyl-[acyl-carrier-protein] synthase II: O9K63_06040.
- 3-Ketopimeloyl-[acp] methyl ester <=> 3-Hydroxypimeloyl-[acp] methyl ester. 3-Ketopimeloyl-[acp] methyl ester + NADPH + H+ <=> 3-Hydroxypimeloyl-[acp] methyl ester + NADP+ (R10120, EC 1.1.1.100). Catalysed by 3-oxoacyl-[acyl-carrier protein] reductase: O9K63_03380, O9K63_04250, fabG, O9K63_10750, O9K63_15255, O9K63_16235.
- 2-Methoxy-6-all-trans-polyprenyl-1,4-benzoquinol <=> 5-Methoxy-2-methyl-3-(all-trans-polyprenyl)benzene-1,4-diol. S-Adenosyl-L-methionine + 2-Methoxy-6-all-trans-polyprenyl-1,4-benzoquinol <=> S-Adenosyl-L-homocysteine + 5-Methoxy-2-methyl-3-(all-trans-polyprenyl)benzene-1,4-diol (R09737, EC 2.1.1.201). Catalysed by demethylmenaquinone methyltransferase / 2-methoxy-6-polyprenyl-1,4-benzoquinol methylase: O9K63_14940.
- D-Xylulose <=> D-Xylulose 5-phosphate. ATP + D-Xylulose <=> ADP + D-Xylulose 5-phosphate (R01639, EC 2.7.1.17). Catalysed by xylulokinase: O9K63_13140.
- (Z)-But-2-ene-1,2,3-tricarboxylate <=> (2S,3R)-3-Hydroxybutane-1,2,3-tricarboxylate. (2S,3R)-3-Hydroxybutane-1,2,3-tricarboxylate <=> (Z)-But-2-ene-1,2,3-tricarboxylate + H2O (R04425, EC 4.2.1.99). Catalysed by aconitate hydratase A / 2-methylisocitrate dehydratase: acnA, O9K63_11705.
- Pyruvate <=> L-Alanine. L-Alanine + 2-Oxoglutarate <=> Pyruvate + L-Glutamate (R00258, EC 2.6.1.2). Catalysed by alanine-synthesizing transaminase: O9K63_09655.
- 2-Hydroxy-6-oxo-6-phenylhexa-2,4-dienoate <=> 2-Hydroxy-2,4-pentadienoate + Benzoate. 2-Hydroxy-6-oxo-6-phenylhexa-2,4-dienoate + H2O <=> Benzoate + 2-Hydroxy-2,4-pentadienoate (R02606, EC 3.7.1.8). Catalysed by 2,6-dioxo-6-phenylhexa-3-enoate hydrolase: O9K63_12450.
- 2-Hydroxy-6-oxo-6-(4'-chlorophenyl)-hexa-2,4-dienoate <=> 2-Hydroxy-2,4-pentadienoate + 4-Chlorobenzoate. 2-Hydroxy-6-oxo-6-(4'-chlorophenyl)-hexa-2,4-dienoate + H2O <=> 4-Chlorobenzoate + 2-Hydroxy-2,4-pentadienoate (R05359, EC 3.7.1.8). Catalysed by 2,6-dioxo-6-phenylhexa-3-enoate hydrolase: O9K63_12450.
- (6Z,9Z,12Z,15Z,18Z,21Z)-Tetracosahexaenoyl-CoA => (2E,6Z,9Z,12Z,15Z,18Z,21Z)-Tetracosaheptaenoyl-CoA. (6Z,9Z,12Z,15Z,18Z,21Z)-Tetracosahexaenoyl-CoA + Oxygen <=> (2E,6Z,9Z,12Z,15Z,18Z,21Z)-Tetracosaheptaenoyl-CoA + Hydrogen peroxide (R07934, EC 1.3.3.6). Catalysed by acyl-CoA oxidase: O9K63_04235.
- (6Z,9Z,12Z,15Z,18Z)-Tetracosapentaenoyl-CoA => (2E,6Z,9Z,12Z,15Z,18Z)-Tetracosahexaenoyl-CoA. (6Z,9Z,12Z,15Z,18Z)-Tetracosapentaenoyl-CoA + Oxygen <=> (2E,6Z,9Z,12Z,15Z,18Z)-Tetracosahexaenoyl-CoA + Hydrogen peroxide (R07950, EC 1.3.3.6). Catalysed by acyl-CoA oxidase: O9K63_04235.
- Indoleglycerol phosphate <=> Indole. Indoleglycerol phosphate <=> Indole + D-Glyceraldehyde 3-phosphate (R02340, EC 4.2.1.20). Catalysed by tryptophan synthase alpha chain: trpA; tryptophan synthase beta chain: trpB.
- Acetate <=> Acetyl phosphate. ATP + Acetate <=> ADP + Acetyl phosphate (R00315, EC 2.7.2.1). Catalysed by acetate kinase: O9K63_13540.
- Acetate <=> Acetyl-CoA. ATP + Acetate + CoA <=> AMP + Diphosphate + Acetyl-CoA (R00235, EC 6.2.1.1). Catalysed by acetyl-CoA synthetase: O9K63_03020, O9K63_06690, acs (O9K63_09370).
- 2-Aminomuconate semialdehyde <=> 2-Aminomuconate. 2-Aminomuconate semialdehyde + NAD+ + H2O <=> 2-Aminomuconate + H+ + NADH (R03889, EC 1.2.1.32). Catalysed by aminomuconate-semialdehyde/2-hydroxymuconate-6-semialdehyde dehydrogenase: O9K63_12605.
- 2-Oxo-3-hydroxy-4-phosphobutanoate <=> O-Phospho-4-hydroxy-L-threonine. O-Phospho-4-hydroxy-L-threonine + 2-Oxoglutarate <=> 2-Oxo-3-hydroxy-4-phosphobutanoate + L-Glutamate (R05085, EC 2.6.1.52). Catalysed by phosphoserine aminotransferase: serC.
- Pyridoxine phosphate <=> Pyridoxal phosphate. Pyridoxine phosphate + Oxygen <=> Hydrogen peroxide + Pyridoxal phosphate (R00278, EC 1.4.3.5). Catalysed by pyridoxamine 5'-phosphate oxidase: pdxH (O9K63_14515).
- Thiamin monophosphate <=> Thiamine. Thiamin monophosphate + H2O <=> Thiamine + Orthophosphate (R02135, EC 3.1.3.100). Catalysed by ribosome biogenesis GTPase / thiamine phosphate phosphatase: rsgA (O9K63_00275), rsgA (O9K63_12855), rsgA (O9K63_16615).
- (2S)-Lactyl-2-diphospho-5'-guanosine + 7,8-Didemethyl-8-hydroxy-5-deazariboflavin <=> Coenzyme F420-0. 7,8-Didemethyl-8-hydroxy-5-deazariboflavin + (2S)-Lactyl-2-diphospho-5'-guanosine <=> Coenzyme F420-0 + GMP (R09398, EC 2.7.8.28). Catalysed by LPPG:FO 2-phospho-L-lactate transferase: O9K63_07685.
- Dethiobiotin <=> Biotin. Dethiobiotin + Sulfur donor + 2 S-Adenosyl-L-methionine + 2 e- + 2 H+ <=> Biotin + 2 L-Methionine + 2 5'-Deoxyadenosine (R01078, EC 2.8.1.6). Catalysed by biotin synthase: bioB (O9K63_09340).
- Maleic acid <=> Fumarate (R01087, EC 5.2.1.1). Catalysed by maleate isomerase: O9K63_11320.
- L-Threonine <=> 2-Oxobutanoate. L-Threonine <=> 2-Oxobutanoate + Ammonia (R00996, EC 4.3.1.19). Catalysed by threonine dehydratase: ilvA, O9K63_11365.
- S-Adenosyl-L-homocysteine <=> S-Ribosyl-L-homocysteine. S-Adenosyl-L-homocysteine + H2O <=> S-Ribosyl-L-homocysteine + Adenine (R00194, EC 3.2.2.9). Catalysed by adenosylhomocysteine nucleosidase: O9K63_11120.
- Ammonia <=> L-Glutamine. ATP + L-Glutamate + Ammonia <=> ADP + Orthophosphate + L-Glutamine (R00253, EC 6.3.1.2). Catalysed by glutamine synthetase: glnA (O9K63_03510), O9K63_05865.
- Very-long-chain acyl-CoA <=> Very-long-chain alpha-carboxyacyl-CoA. ATP + Very-long-chain acyl-CoA + HCO3- <=> ADP + Orthophosphate + Very-long-chain alpha-carboxyacyl-CoA (R13256, EC 6.4.1.-). Catalysed by acetyl-CoA/propionyl-CoA/long-chain acyl-CoA carboxylase, biotin carboxylase, biotin carboxyl carrier protein: O9K63_07875; propionyl-CoA/long-chain acyl-CoA carboxylase carboxyl transferase subunit: O9K63_07790; acyl-CoA carboxylase epsilon subunit: O9K63_07795.
- (2R)-3-Sulfolactate <=> 3-Sulfopyruvate. (2R)-3-Sulfolactate + NAD+ <=> 3-Sulfopyruvate + NADH + H+ (R07136, EC 1.1.1.37). Catalysed by malate dehydrogenase: O9K63_08015.
- Sedoheptulose 7-phosphate <=> D-glycero-beta-D-manno-Heptose 7-phosphate (R05645, EC 5.3.1.28). Catalysed by D-sedoheptulose 7-phosphate isomerase: O9K63_05255.
- D-glycero-beta-D-manno-Heptose 1,7-bisphosphate <=> D-glycero-beta-D-manno-Heptose 1-phosphate. D-glycero-beta-D-manno-Heptose 1,7-bisphosphate + H2O <=> D-glycero-beta-D-manno-Heptose 1-phosphate + Orthophosphate (R05647, EC 3.1.3.82). Catalysed by D-glycero-D-manno-heptose 1,7-bisphosphate phosphatase: O9K63_05250.
- Propanoyl-CoA <=> Propenoyl-CoA. Propanoyl-CoA + Oxygen <=> Propenoyl-CoA + Hydrogen peroxide (R12356, EC 1.3.3.6). Catalysed by acyl-CoA oxidase: O9K63_04235.
- 3-Oxopropanoate <=> Acetyl-CoA. 3-Oxopropanoate + CoA + NAD+ <=> Acetyl-CoA + CO2 + NADH + H+ (R00705, EC 1.2.1.18, 1.2.1.27). Catalysed by malonate-semialdehyde dehydrogenase (acetylating) / methylmalonate-semialdehyde dehydrogenase: O9K63_12055.
- 3-Oxopropanoate <=> Acetyl-CoA. 3-Oxopropanoate + CoA + NADP+ <=> Acetyl-CoA + CO2 + NADPH + H+ (R00706, EC 1.2.1.18). Catalysed by malonate-semialdehyde dehydrogenase (acetylating) / methylmalonate-semialdehyde dehydrogenase: O9K63_12055.
- O-Phospho-L-homoserine <=> L-Threonine. O-Phospho-L-homoserine + H2O <=> L-Threonine + Orthophosphate (R01466, EC 4.2.3.1). Catalysed by threonine synthase: thrC (O9K63_00620).
- N-Acylsphingosine <=> Sphingosine. N-Acylsphingosine + H2O <=> Fatty acid + Sphingosine (R01494, EC 3.5.1.23). Catalysed by neutral ceramidase: O9K63_13060.
- Acetoacetate <=> (R)-3-Hydroxybutanoate. (R)-3-Hydroxybutanoate + NAD+ <=> Acetoacetate + NADH + H+ (R01361, EC 1.1.1.30). Catalysed by 3-hydroxybutyrate dehydrogenase: O9K63_04055.
- (Z)-3-Ureidoacrylate peracid <=> (Z)-3-Peroxyaminoacrylate. (Z)-3-Ureidoacrylate peracid + H2O <=> (Z)-3-Peroxyaminoacrylate + Carbamate (R09947, EC 3.5.1.110). Catalysed by ureidoacrylate peracid hydrolase: O9K63_13415.
- L-Glutamate + L-Cysteine <=> gamma-L-Glutamyl-L-cysteine. ATP + L-Glutamate + L-Cysteine <=> ADP + Orthophosphate + gamma-L-Glutamyl-L-cysteine (R00894, EC 6.3.2.2). Catalysed by glutamate---cysteine ligase / carboxylate-amine ligase: O9K63_15680.
- L-Histidine <=> Hercynine. L-Histidine + 3 S-Adenosyl-L-methionine + H+ <=> Hercynine + 3 S-Adenosyl-L-homocysteine (R01169, EC 2.1.1.44). Catalysed by L-histidine Nalpha-methyltransferase: egtD (O9K63_13320).
- Decaprenol phosphate + UDP-N-acetyl-D-glucosamine <=> GlcNAc-pyrophosphoryldecaprenol. UDP-N-acetyl-D-glucosamine + Decaprenol phosphate <=> UMP + GlcNAc-pyrophosphoryldecaprenol (R12075, EC 2.7.8.35). Catalysed by UDP-GlcNAc:undecaprenyl-phosphate/decaprenyl-phosphate GlcNAc-1-phosphate transferase: O9K63_00665.
- 1D-myo-Inositol 3-phosphate <=> myo-Inositol. 1D-myo-Inositol 3-phosphate + H2O <=> myo-Inositol + Orthophosphate (R01187, EC 3.1.3.25). Catalysed by myo-inositol-1(or 4)-monophosphatase: O9K63_03985.
- D-Galactose <=> alpha-D-Galactose (R10619, EC 5.1.3.3). Catalysed by aldose 1-epimerase: O9K63_14455.
- 1-Acyl-sn-glycerol 3-phosphate <=> Phosphatidate. Phosphatidate + CoA <=> 1-Acyl-sn-glycerol 3-phosphate + Acyl-CoA (R02241, EC 2.3.1.51). Catalysed by 1-acyl-sn-glycerol-3-phosphate acyltransferase: O9K63_03855, O9K63_08185.
- 1,2-Diacyl-sn-glycerol <=> Triacylglycerol. Triacylglycerol + CoA <=> 1,2-Diacyl-sn-glycerol + Acyl-CoA (R02251, EC 2.3.1.20). Catalysed by wax synthase / diacylglycerol O-acyltransferase: O9K63_07540.
- (S)-1-Pyrroline-5-carboxylate <=> L-Proline. L-Proline + NAD+ <=> (S)-1-Pyrroline-5-carboxylate + NADH + H+ (R01248, EC 1.5.1.2). Catalysed by pyrroline-5-carboxylate reductase: proC.
- Prephenate <=> 3-(4-Hydroxyphenyl)pyruvate. Prephenate + NAD+ <=> 3-(4-Hydroxyphenyl)pyruvate + CO2 + NADH + H+ (R01728, EC 1.3.1.12). Catalysed by prephenate dehydrogenase: O9K63_04410.
- Phosphatidate <=> CDP-diacylglycerol. CTP + Phosphatidate <=> Diphosphate + CDP-diacylglycerol (R01799, EC 2.7.7.41). Catalysed by phosphatidate cytidylyltransferase: O9K63_01535.
- Fe-coproporphyrin III <=> Heme. Fe-coproporphyrin III + 2 S-Adenosyl-L-methionine <=> Heme + 2 CO2 + 2 5'-Deoxyadenosine + 2 L-Methionine (R12002, EC 1.3.98.6). Catalysed by AdoMet-dependent heme synthase: O9K63_13170.
- L-Ornithine <=> D-Ornithine (R00672, EC 5.1.1.10). Catalysed by amino-acid racemase: O9K63_08260.
- L-Arogenate <=> L-Phenylalanine. L-Arogenate <=> L-Phenylalanine + H2O + CO2 (R00691, EC 4.2.1.51). Catalysed by prephenate dehydratase: pheA.
- Benzene <=> Phenol. Benzene + Oxygen + NADH + H+ <=> Phenol + NAD+ + H2O (R10042, EC 1.14.13.244). Catalysed by phenol/toluene 2-monooxygenase (NADH) P3/A3: O9K63_12555; phenol/toluene 2-monooxygenase (NADH) P1/A1: O9K63_12545; phenol/toluene 2-monooxygenase (NADH) P2/A2: O9K63_12550; phenol/toluene 2-monooxygenase (NADH) P4/A4: O9K63_12560; phenol/toluene 2-monooxygenase (NADH) P5/A5: O9K63_12565.
- Phenol <=> Catechol. Phenol + Oxygen + NADH + H+ <=> Catechol + NAD+ + H2O (R10043, EC 1.14.13.244). Catalysed by phenol/toluene 2-monooxygenase (NADH) P3/A3: O9K63_12555; phenol/toluene 2-monooxygenase (NADH) P1/A1: O9K63_12545; phenol/toluene 2-monooxygenase (NADH) P2/A2: O9K63_12550; phenol/toluene 2-monooxygenase (NADH) P4/A4: O9K63_12560; phenol/toluene 2-monooxygenase (NADH) P5/A5: O9K63_12565.
- Hexadecanoic acid <=> Palmitoyl-CoA. ATP + Hexadecanoic acid + CoA <=> AMP + Palmitoyl-CoA + Diphosphate (R01280, EC 6.2.1.3). Catalysed by long-chain-fatty-acid---CoA ligase: O9K63_01010, O9K63_01895, O9K63_02750, O9K63_03815, O9K63_06705, O9K63_15265, O9K63_15295.
- Ubiquinone + NADH + H+ => Ubiquinol + NAD+. Ubiquinone + NADH + H+ + 4 H+ <=> Ubiquinol + NAD+ + 4 H+ (R11945, EC 7.1.1.2). Catalysed by NADH-quinone oxidoreductase subunit A: O9K63_11440, O9K63_14950, O9K63_15065; NADH-quinone oxidoreductase subunit B: O9K63_14955, O9K63_15070; NADH-quinone oxidoreductase subunit C: O9K63_14960, O9K63_15075; NADH-quinone oxidoreductase subunit D: O9K63_08955, O9K63_14965; NADH-quinone oxidoreductase subunit E: nuoE (O9K63_14970); NADH-quinone oxidoreductase subunit F: nuoF (O9K63_14975); NADH-quinone oxidoreductase subunit G: O9K63_14980; NADH-quinone oxidoreductase subunit H: O9K63_11450, nuoH (O9K63_14985), nuoH (O9K63_15080); NADH-quinone oxidoreductase subunit I: nuoI (O9K63_14990), O9K63_15085; NADH-quinone oxidoreductase subunit J: O9K63_11455, O9K63_14995, O9K63_15090; NADH-quinone oxidoreductase subunit K: nuoK (O9K63_15000), nuoK (O9K63_15095); NADH-quinone oxidoreductase subunit L: O9K63_11465, nuoL (O9K63_15005), O9K63_15100; NADH-quinone oxidoreductase subunit M: O9K63_11470, O9K63_15010, O9K63_15105; NADH-quinone oxidoreductase subunit N: O9K63_11475, nuoN (O9K63_15015), O9K63_15110; NAD(P)H-quinone oxidoreductase subunit 4L: O9K63_11460.
- D-Ribose 5-phosphate <=> 5-Phospho-alpha-D-ribose 1-diphosphate. ATP + D-Ribose 5-phosphate <=> AMP + 5-Phospho-alpha-D-ribose 1-diphosphate (R01049, EC 2.7.6.1). Catalysed by ribose-phosphate pyrophosphokinase: O9K63_08535.
- D-Ribose 5-phosphate + D-Glyceraldehyde 3-phosphate + L-Glutamine <=> Pyridoxal phosphate. D-Ribose 5-phosphate + D-Glyceraldehyde 3-phosphate + L-Glutamine <=> Pyridoxal phosphate + L-Glutamate + 3 H2O + Orthophosphate (R10089, EC 4.3.3.6). Catalysed by pyridoxal 5'-phosphate synthase pdxS subunit: pdxS (O9K63_04305); pyridoxal 5'-phosphate synthase pdxT subunit: pdxT (O9K63_04320).
- 2-Oxoadipate <=> Glutaryl-CoA. 2-Oxoadipate + CoA + NAD+ <=> Glutaryl-CoA + CO2 + NADH + H+ (R01933, EC 1.2.1.-). Catalysed by dihydrolipoyl dehydrogenase: lpdA.
- Malonyl-[acyl-carrier protein] + Hexadecanoyl-[acp] <=> 3-Oxostearoyl-[acp]. Hexadecanoyl-[acp] + Malonyl-[acyl-carrier protein] <=> 3-Oxostearoyl-[acp] + Acyl-carrier protein + CO2 (R07762, EC 2.3.1.179). Catalysed by 3-oxoacyl-[acyl-carrier-protein] synthase II: O9K63_06040.
- 3-Oxostearoyl-[acp] <=> (3R)-3-Hydroxyoctadecanoyl-[acyl-carrier protein]. 3-Oxostearoyl-[acp] + NADPH + H+ <=> (3R)-3-Hydroxyoctadecanoyl-[acyl-carrier protein] + NADP+ (R07763, EC 1.1.1.100). Catalysed by 3-oxoacyl-[acyl-carrier protein] reductase: O9K63_03380, O9K63_04250, fabG, O9K63_10750, O9K63_15255, O9K63_16235.
- Retinol <=> Retinal. Retinol + NAD+ <=> Retinal + NADH + H+ (R02124, EC 1.1.1.1). Catalysed by alcohol dehydrogenase, propanol-preferring: O9K63_13145.
- CoA <=> Acyl-carrier protein. CoA + Apo-[acyl-carrier protein] <=> Adenosine 3',5'-bisphosphate + Acyl-carrier protein (R01625, EC 2.7.8.7, 2.7.8.-). Catalysed by holo-[acyl-carrier protein] synthase: O9K63_08360, O9K63_10095; 4'-phosphopantetheinyl transferase: O9K63_07160, O9K63_16085.
- Acetoacetyl-CoA <=> Acetoacetate. Succinyl-CoA + Acetoacetate <=> Succinate + Acetoacetyl-CoA (R00410, EC 2.8.3.5). Catalysed by 3-oxoacid CoA-transferase subunit A: O9K63_07715; 3-oxoacid CoA-transferase subunit B: O9K63_07720.
- Acetoacetyl-CoA <=> Acetoacetate. ATP + Acetoacetate + CoA <=> AMP + Diphosphate + Acetoacetyl-CoA (R01357, EC 6.2.1.16). Catalysed by acetoacetyl-CoA synthetase: O9K63_02765.
- Acetoacetyl-CoA <=> (S)-3-Hydroxybutanoyl-CoA. (S)-3-Hydroxybutanoyl-CoA + NADP+ <=> Acetoacetyl-CoA + NADPH + H+ (R01976, EC 1.1.1.157). Catalysed by 3-hydroxybutyryl-CoA dehydrogenase: O9K63_00780, O9K63_07735, O9K63_16240.
- (S)-3-Hydroxybutanoyl-CoA <=> (R)-3-Hydroxybutanoyl-CoA (R03276, EC 5.1.2.3). Catalysed by 3-hydroxyacyl-CoA dehydrogenase / enoyl-CoA hydratase / 3-hydroxybutyryl-CoA epimerase: O9K63_12780.
- Butanoyl-CoA <=> Crotonoyl-CoA. Butanoyl-CoA + NADP+ <=> Crotonoyl-CoA + NADPH + H+ (R09738, EC 1.3.1.86). Catalysed by crotonyl-CoA reductase: ccrA (O9K63_00790).
- 3-Oxopropanoate <=> beta-Alanine. beta-Alanine + 2-Oxoglutarate <=> 3-Oxopropanoate + L-Glutamate (R00908, EC 2.6.1.19, 2.6.1.55). Catalysed by 4-aminobutyrate aminotransferase: O9K63_11295; taurine---2-oxoglutarate transaminase: O9K63_03465.
- Propanoyl-CoA <=> 2-Methylacetoacetyl-CoA. Propanoyl-CoA + Acetyl-CoA <=> CoA + 2-Methylacetoacetyl-CoA (R00927, EC 2.3.1.16). Catalysed by acetyl-CoA acyltransferase: O9K63_15285.
- Propanoyl-CoA <=> Enzyme N6-(S-propyldihydrolipoyl)lysine. Propanoyl-CoA + Enzyme N6-(dihydrolipoyl)lysine <=> CoA + Enzyme N6-(S-propyldihydrolipoyl)lysine (R10998, EC 2.3.1.168). Catalysed by 2-oxoisovalerate dehydrogenase E2 component (dihydrolipoyl transacylase): O9K63_10135.
- 2,5-Dichloro-4-oxohex-2-enedioate <=> 2,5-Dichloro-carboxymethylenebut-2-en-4-olide. 2,5-Dichloro-carboxymethylenebut-2-en-4-olide + H2O <=> 2,5-Dichloro-4-oxohex-2-enedioate (R06835, EC 3.1.1.45). Catalysed by carboxymethylenebutenolidase: O9K63_10535, O9K63_14585.
- L-Glutamate <=> L-Glutamine. L-Glutamine + H2O <=> L-Glutamate + Ammonia (R00256, EC 3.5.1.2, 6.3.5.5). Catalysed by glutaminase: O9K63_11510; carbamoyl-phosphate synthase large subunit: carB; carbamoyl-phosphate synthase small subunit: carA; phosphoribosylformylglycinamidine synthase subunit PurQ / glutaminase: purQ.
- L-Glutamate <=> D-Glutamate (R00260, EC 5.1.1.3). Catalysed by glutamate racemase: murI (O9K63_07280).
- 2-Oxoglutarate <=> L-Glutamate. 2 L-Glutamate + NADP+ <=> L-Glutamine + 2-Oxoglutarate + NADPH + H+ (R00114, EC 1.4.1.13). Catalysed by glutamate synthase (NADPH) large chain: gltB; glutamate synthase (NADPH) small chain: O9K63_05370.
- L-Glutamate <=> (S)-1-Pyrroline-5-carboxylate. (S)-1-Pyrroline-5-carboxylate + NAD+ + 2 H2O <=> L-Glutamate + NADH + H+ (R00707, EC 1.2.1.88). Catalysed by RHH-type transcriptional regulator, proline utilization regulon repressor / proline dehydrogenase / delta 1-pyrroline-5-carboxylate dehydrogenase: O9K63_01145.
- 2-Oxoglutarate <=> L-Glutamate. L-Glutamate + NAD+ + H2O <=> 2-Oxoglutarate + Ammonia + NADH + H+ (R00243, EC 1.4.1.2, 1.4.1.3). Catalysed by glutamate dehydrogenase (NAD(P)+): O9K63_09800, O9K63_11335; glutamate dehydrogenase: O9K63_07515.
- L-erythro-4-Hydroxyglutamate <=> L-1-Pyrroline-3-hydroxy-5-carboxylate. L-1-Pyrroline-3-hydroxy-5-carboxylate + NAD+ + 2 H2O <=> L-erythro-4-Hydroxyglutamate + NADH + H+ (R04444, EC 1.2.1.88). Catalysed by RHH-type transcriptional regulator, proline utilization regulon repressor / proline dehydrogenase / delta 1-pyrroline-5-carboxylate dehydrogenase: O9K63_01145.
- L-erythro-4-Hydroxyglutamate <=> L-1-Pyrroline-3-hydroxy-5-carboxylate. L-1-Pyrroline-3-hydroxy-5-carboxylate + NADP+ + 2 H2O <=> L-erythro-4-Hydroxyglutamate + NADPH + H+ (R04445, EC 1.2.1.88). Catalysed by RHH-type transcriptional regulator, proline utilization regulon repressor / proline dehydrogenase / delta 1-pyrroline-5-carboxylate dehydrogenase: O9K63_01145.
- L-erythro-4-Hydroxyglutamate <=> L-4-Hydroxyglutamate semialdehyde. L-erythro-4-Hydroxyglutamate + NADH + H+ <=> L-4-Hydroxyglutamate semialdehyde + NAD+ + H2O (R05051, EC 1.2.1.88). Catalysed by RHH-type transcriptional regulator, proline utilization regulon repressor / proline dehydrogenase / delta 1-pyrroline-5-carboxylate dehydrogenase: O9K63_01145.
- Glyoxylate <=> Glycolate. Glycolate + Acceptor <=> Glyoxylate + Reduced acceptor (R00476, EC 1.1.99.14). Catalysed by glycolate dehydrogenase FAD-linked subunit: O9K63_08825.
- Pyridoxine <=> Pyridoxine phosphate. ATP + Pyridoxine <=> ADP + Pyridoxine phosphate (R01909, EC 2.7.1.35). Catalysed by pyridoxine kinase: pdxY (O9K63_01940).
- Glycine <=> L-2-Amino-3-oxobutanoic acid. Acetyl-CoA + Glycine <=> CoA + L-2-Amino-3-oxobutanoic acid (R00371, EC 2.3.1.29). Catalysed by glycine C-acetyltransferase: O9K63_04590.
- Glycine <=> L-Threonine. L-Threonine <=> Glycine + Acetaldehyde (R00751, EC 4.1.2.48). Catalysed by threonine aldolase: O9K63_01575.
- L-Threonine <=> L-2-Amino-3-oxobutanoic acid. L-Threonine + NAD+ <=> L-2-Amino-3-oxobutanoic acid + NADH + H+ (R01465, EC 1.1.1.103). Catalysed by threonine 3-dehydrogenase: tdh (O9K63_04595).
- (S)-Lactate <=> Acetate. (S)-Lactate + Oxygen <=> Acetate + CO2 + H2O (R00319, EC 1.13.12.4). Catalysed by lactate 2-monooxygenase: O9K63_13150.
- Acetate <=> Acetyl adenylate. ATP + Acetate <=> Diphosphate + Acetyl adenylate (R00316, EC 6.2.1.1). Catalysed by acetyl-CoA synthetase: O9K63_03020, O9K63_06690, acs.
- Acetyl adenylate <=> Acetyl-CoA. Acetyl adenylate + CoA <=> AMP + Acetyl-CoA (R00236, EC 6.2.1.1). Catalysed by acetyl-CoA synthetase: O9K63_03020, O9K63_06690, acs.
- Acetyl phosphate <=> Acetate. Acetyl phosphate + H2O <=> Acetate + Orthophosphate (R00317, EC 3.6.1.7). Catalysed by acylphosphatase: O9K63_01310.
- Pyruvate <=> (R)-Lactate. (R)-Lactate + NAD+ <=> Pyruvate + NADH + H+ (R00704, EC 1.1.1.28). Catalysed by D-lactate dehydrogenase: O9K63_09230.
- Pyruvate <=> L-Cysteine. L-Cysteine + H2O <=> Hydrogen sulfide + Pyruvate + Ammonia (R00782, EC 4.4.1.13). Catalysed by cysteine-S-conjugate beta-lyase: O9K63_04505.
- L-Cystine <=> Thiocysteine. L-Cystine + H2O <=> Pyruvate + Ammonia + Thiocysteine (R02408, EC 4.4.1.13). Catalysed by cysteine-S-conjugate beta-lyase: O9K63_04505.
- D-Alanine <=> D-Alanyl-D-alanine. ATP + 2 D-Alanine <=> ADP + Orthophosphate + D-Alanyl-D-alanine (R01150, EC 6.3.2.4). Catalysed by D-alanine-D-alanine ligase: O9K63_01240.
- Pyruvate <=> Mercaptopyruvate. Mercaptopyruvate + Thioredoxin <=> Hydrogen sulfide + Pyruvate + Thioredoxin disulfide (R03105, EC 2.8.1.2). Catalysed by thiosulfate/3-mercaptopyruvate sulfurtransferase: O9K63_06125.
- L-Cysteine <=> D-Cysteine (R00903, EC 5.1.1.10). Catalysed by amino-acid racemase: O9K63_08260.
- Pyruvate <=> Acetate. Pyruvate + Ubiquinone + H2O <=> Acetate + Ubiquinol + CO2 (R03145, EC 1.2.5.1). Catalysed by pyruvate dehydrogenase (quinone): poxB (O9K63_01650), O9K63_13155.
- L-Cysteine + [Enzyme]-cysteine <=> [Enzyme]-S-sulfanylcysteine. [Enzyme]-cysteine + L-Cysteine <=> [Enzyme]-S-sulfanylcysteine + L-Alanine (R07460, EC 2.8.1.7). Catalysed by cysteine desulfurase: O9K63_00955, O9K63_03685, O9K63_04225.
- Taurine <=> Sulfoacetaldehyde. Taurine + 2-Oxoglutarate <=> Sulfoacetaldehyde + L-Glutamate (R01684, EC 2.6.1.55). Catalysed by taurine---2-oxoglutarate transaminase: O9K63_03465.
- Phosphoenolpyruvate <=> Pyruvate. Nucleoside triphosphate + Pyruvate <=> NDP + Phosphoenolpyruvate (R02320, EC 2.7.1.40). Catalysed by pyruvate kinase: pyk.
- Enolpyruvoyl-2-diphospho-5'-guanosine <=> Dehydro coenzyme F420-0. Enolpyruvoyl-2-diphospho-5'-guanosine + 7,8-Didemethyl-8-hydroxy-5-deazariboflavin <=> GMP + Dehydro coenzyme F420-0 (R12648, EC 2.7.8.28). Catalysed by LPPG:FO 2-phospho-L-lactate transferase: O9K63_07685.
- Oxaloacetate <=> L-Aspartate. L-Aspartate + H2O + Oxygen <=> Oxaloacetate + Ammonia + Hydrogen peroxide (R00357, EC 1.4.3.16). Catalysed by L-aspartate oxidase: O9K63_08925.
- 2-Oxoglutarate <=> Succinyl-CoA. 2-Oxoglutarate + CoA + NAD+ <=> Succinyl-CoA + CO2 + NADH + H+ (R08549, EC 1.2.1.105). Catalysed by dihydrolipoyl dehydrogenase: lpdA; multifunctional 2-oxoglutarate metabolism enzyme: O9K63_00555.
- D-Glutamate <=> D-Glutamine. D-Glutamine + H2O <=> D-Glutamate + Ammonia (R01579, EC 3.5.1.2). Catalysed by glutaminase: O9K63_11510; phosphoribosylformylglycinamidine synthase subunit PurQ / glutaminase: purQ.
- L-Glutamine <=> D-Glutamine (R00579, EC 5.1.1.10). Catalysed by amino-acid racemase: O9K63_08260.
- Succinate semialdehyde <=> 2,4-Dihydroxyhept-2-enedioate. Succinate semialdehyde + Pyruvate <=> 2,4-Dihydroxyhept-2-enedioate (R01647, EC 4.1.2.52). Catalysed by 4-hydroxy-2-oxoheptanedioate aldolase: O9K63_11175.
- 2-Hydroxy-2,4-pentadienoate <=> 2-Hydroxy-6-oxonona-2,4-diene-1,9-dioate. 2-Hydroxy-2,4-pentadienoate + Succinate <=> 2-Hydroxy-6-oxonona-2,4-diene-1,9-dioate + H2O (R02603, EC 3.7.1.14). Catalysed by 2-hydroxy-6-oxonona-2,4-dienedioate hydrolase: O9K63_02925.
- 2-Hydroxy-2,4-pentadienoate <=> 2-Hydroxy-6-oxoocta-2,4,7-trienoate. 2-Hydroxy-6-oxoocta-2,4,7-trienoate + H2O <=> 2-Hydroxy-2,4-pentadienoate + Acrylic acid (R05362, EC 3.7.1.9). Catalysed by 2-hydroxymuconate-semialdehyde hydrolase: O9K63_12420, O9K63_12650.
- 2-Hydroxy-6-oxoocta-2,4,7-trienoate <=> 3-Vinylcatechol. 3-Vinylcatechol + Oxygen <=> 2-Hydroxy-6-oxoocta-2,4,7-trienoate (R05404, EC 1.13.11.2). Catalysed by catechol 2,3-dioxygenase: O9K63_12525.
- 2-Methylpropanoyl-CoA <=> 2-Methylprop-2-enoyl-CoA. 2-Methylpropanoyl-CoA + Acceptor <=> 2-Methylprop-2-enoyl-CoA + Reduced acceptor (R02661, EC 1.3.8.5, 1.3.8.7). Catalysed by acyl-CoA dehydrogenase: O9K63_02415, O9K63_09710, O9K63_15215, O9K63_15270; short-chain 2-methylacyl-CoA dehydrogenase: O9K63_07830.
- 2-Methylprop-2-enoyl-CoA <=> (S)-3-Hydroxyisobutyryl-CoA. 2-Methylprop-2-enoyl-CoA + H2O <=> (S)-3-Hydroxyisobutyryl-CoA (R04224, EC 4.2.1.17). Catalysed by enoyl-CoA hydratase: O9K63_00905, O9K63_09495; 3-hydroxyacyl-CoA dehydrogenase / enoyl-CoA hydratase / 3-hydroxybutyryl-CoA epimerase: O9K63_12780.
- (S)-Methylmalonate semialdehyde <=> Propanoyl-CoA. (S)-Methylmalonate semialdehyde + CoA + NAD+ <=> Propanoyl-CoA + CO2 + NADH + H+ (R00935, EC 1.2.1.27). Catalysed by malonate-semialdehyde dehydrogenase (acetylating) / methylmalonate-semialdehyde dehydrogenase: O9K63_12055.
- 2-Methylpropanoyl-CoA <=> [Dihydrolipoyllysine-residue (2-methylpropanoyl)transferase] S-(2-methylpropanoyl)dihydrolipoyllysine. 2-Methylpropanoyl-CoA + Enzyme N6-(dihydrolipoyl)lysine <=> CoA + [Dihydrolipoyllysine-residue (2-methylpropanoyl)transferase] S-(2-methylpropanoyl)dihydrolipoyllysine (R02662, EC 2.3.1.168). Catalysed by 2-oxoisovalerate dehydrogenase E2 component (dihydrolipoyl transacylase): O9K63_10135.
- D-Phenylalanine <=> Phenylpyruvate. D-Phenylalanine + H2O + Quinone <=> Phenylpyruvate + Ammonia + Hydroquinone (R01374, EC 1.4.5.1). Catalysed by D-amino-acid dehydrogenase: O9K63_13815.
- Phenylpyruvate <=> 2-Hydroxyphenylacetate. Phenylpyruvate + Oxygen <=> 2-Hydroxyphenylacetate + CO2 (R01372, EC 1.13.11.27). Catalysed by 4-hydroxyphenylpyruvate dioxygenase: hppD.
- 2-Phenylacetamide <=> Phenylacetic acid. 2-Phenylacetamide + H2O <=> Phenylacetic acid + Ammonia (R02540, EC 3.5.1.4). Catalysed by amidase: O9K63_07495, O9K63_09885.
- L-Phenylalanine <=> L-Tyrosine. Tetrahydrobiopterin + L-Phenylalanine + Oxygen <=> Dihydrobiopterin + L-Tyrosine + H2O (R01795, EC 1.14.16.1). Catalysed by phenylalanine-4-hydroxylase: O9K63_09365.
- Itaconate <=> Itaconyl-CoA. ATP + Itaconate + CoA <=> ADP + Orthophosphate + Itaconyl-CoA (R02404, EC 6.2.1.5). Catalysed by succinyl-CoA synthetase alpha subunit: sucD; succinyl-CoA synthetase beta subunit: sucC.
- 2-Deoxy-5-keto-D-gluconic acid 6-phosphate <=> 2-Deoxy-5-keto-D-gluconic acid. 2-Deoxy-5-keto-D-gluconic acid + ATP <=> 2-Deoxy-5-keto-D-gluconic acid 6-phosphate + ADP (R05661, EC 2.7.1.92). Catalysed by 5-dehydro-2-deoxygluconokinase: iolC (O9K63_12095).
- D-Fructose 6-phosphate <=> D-Fructose 1,6-bisphosphate. Diphosphate + D-Fructose 6-phosphate <=> Orthophosphate + D-Fructose 1,6-bisphosphate (R00764, EC 2.7.1.90). Catalysed by diphosphate-dependent phosphofructokinase: O9K63_09500.
- GTP <=> Guanosine 3'-diphosphate 5'-triphosphate. ATP + GTP <=> AMP + Guanosine 3'-diphosphate 5'-triphosphate (R00429, EC 2.7.6.5). Catalysed by GTP diphosphokinase / guanosine-3',5'-bis(diphosphate) 3'-diphosphatase: O9K63_04365; GTP pyrophosphokinase: O9K63_11555.
- Guanosine 3'-diphosphate 5'-triphosphate <=> Guanosine 3',5'-bis(diphosphate). Guanosine 3'-diphosphate 5'-triphosphate + H2O <=> Guanosine 3',5'-bis(diphosphate) + Orthophosphate (R03409, EC 3.6.1.11, 3.6.1.40). Catalysed by exopolyphosphatase / guanosine-5'-triphosphate,3'-diphosphate pyrophosphatase: O9K63_08470, O9K63_08815.
- Guanosine 3',5'-bis(diphosphate) <=> GDP. Guanosine 3',5'-bis(diphosphate) + H2O <=> GDP + Diphosphate (R00336, EC 3.1.7.2). Catalysed by GTP diphosphokinase / guanosine-3',5'-bis(diphosphate) 3'-diphosphatase: O9K63_04365.
- GDP <=> GTP. GTP + Pyruvate <=> GDP + Phosphoenolpyruvate (R00430, EC 2.7.1.40). Catalysed by pyruvate kinase: pyk.
- GTP <=> 3',5'-Cyclic GMP. GTP <=> 3',5'-Cyclic GMP + Diphosphate (R00434, EC 4.6.1.1). Catalysed by adenylate cyclase: O9K63_07780.
- Guanine <=> GMP. GMP + Diphosphate <=> Guanine + 5-Phospho-alpha-D-ribose 1-diphosphate (R01229, EC 2.4.2.8). Catalysed by hypoxanthine phosphoribosyltransferase: hpt (O9K63_09000).
- Xanthine <=> Xanthosine 5'-phosphate. Xanthosine 5'-phosphate + Diphosphate <=> Xanthine + 5-Phospho-alpha-D-ribose 1-diphosphate (R02142, EC 2.4.2.8). Catalysed by hypoxanthine phosphoribosyltransferase: hpt.
- Xanthosine 5'-phosphate <=> Xanthosine. Xanthosine 5'-phosphate + H2O <=> Xanthosine + Orthophosphate (R02719, EC 3.1.3.5). Catalysed by 5'-nucleotidase: O9K63_13680; 5'-nucleotidase: O9K63_14780; 5'/3'-nucleotidase: O9K63_02655.
- Xanthosine <=> Xanthine. Xanthosine + Orthophosphate <=> Xanthine + alpha-D-Ribose 1-phosphate (R02297, EC 2.4.2.1). Catalysed by purine-nucleoside phosphorylase: O9K63_07890.
- dGTP <=> dGMP. dGTP + H2O <=> dGMP + Diphosphate (R01855, EC 3.6.1.-). Catalysed by XTP/dITP diphosphohydrolase: rdgB (O9K63_07235).
- dGTP <=> Deoxyguanosine. dGTP + H2O <=> Deoxyguanosine + Triphosphate (R01856, EC 3.1.5.1). Catalysed by dGTPase: O9K63_06100.
- Deoxyguanosine <=> dGMP. dGMP + H2O <=> Deoxyguanosine + Orthophosphate (R01968, EC 3.1.3.5). Catalysed by 5'-nucleotidase: O9K63_13680; 5'-nucleotidase: O9K63_14780; 5'/3'-nucleotidase: O9K63_02655.
- Deoxyguanosine <=> Guanine. Deoxyguanosine + Orthophosphate <=> Guanine + 2-Deoxy-D-ribose 1-phosphate (R01969, EC 2.4.2.1). Catalysed by purine-nucleoside phosphorylase: O9K63_07890.
